Polyketide sugar unit biosynthesis in Bacillus thuringiensis subsp. finitimus (strain YBT-020)
Subsystem of Path2Models BMID000000141584, a genome-scale metabolic model of Bacillus thuringiensis subsp. finitimus (strain YBT-020). It holds 4 reactions and 4 genes.
The model assigns no subsystems; reactions are grouped by the KEGG pathway of their KEGG reaction, so a group may be only a fragment of its pathway. Arrows are two-way because the pipeline did not curate directions.

1. dTDP-6-deoxy-L-talose:NADP+ 4-oxidoreductase (MNXR19172_i), EC 1.1.1.133, 1.1.1.134
   H(+) + dTDP-4-dehydro-6-deoxy-L-mannose(2-) + NADPH <=> NADP(+) + dTDP-6-deoxy-beta-L-mannose  (intracellular)
   Genes: YBT020_06750

2. dTDP-4-dehydro-6-deoxy-D-glucose 3,5-epimerase (MNXR20325_i), EC 5.1.3.13
   dTDP-4-dehydro-6-deoxy-L-mannose(2-) <=> dTDP-4-dehydro-6-deoxy-alpha-D-glucose  (intracellular)
   Genes: YBT020_06740

3. dTDPglucose 4,6-hydro-lyase (MNXR5009_i), EC 4.2.1.46
   H2O + dTDP-4-dehydro-6-deoxy-alpha-D-glucose <=> dTDP-alpha-D-glucose  (intracellular)
   Genes: YBT020_06745

4. dTTP:alpha-D-glucose-1-phosphate thymidylyltransferase (MNXR31449_i), EC 2.7.7.24, 2.7.7.33
   H(+) + diphosphate(3-) + dTDP-alpha-D-glucose <=> H(+) + dTTP(3-) + alpha-D-glucose 1-phosphate(2-)  (intracellular)
   Genes: YBT020_06735